reduced_model_S30 (LewisLabUCSD/iCHO3K): UBIQUINONE AND OTHER TERPENOID-QUINONE SYNTHESIS
Organism: an organism or community that the file does not name
19 reactions and 7 genes.

- 2 proton + ubiquinone-10 + reduced glutathione + hydrosulfide => ubiquinol-10 + s-sulfanylglutathione in the mitochondrion. Sulfide:quinone oxidoreductase, mitochondrial, encoded by Sqor.
- ubiquinone-10 + hydrosulfide + hydrogen cyanide => ubiquinol-10 + thiocyanate in the mitochondrion. Sulfide:quinone oxidoreductase, mitochondrial, encoded by Sqor.
- proton + nicotinamide adenine dinucleotide - reduced + 3-(4-hydroxyphenyl)pyruvate => nicotinamide adenine dinucleotide + 3 4 hydroxyphenyl lactate c9h9o4 in the mitochondrion. 3,4 Hydroxyphenyl lactate formation (EC 1.1.1.222, 1.1.1.237), encoded by Mdh2.
- 3 4 hydroxyphenyl lactate c9h9o4 => h2o + 4-Coumarate in the mitochondrion. 4-hydroxycinnamate formation (EC 4.2.1.-), no gene assigned.
- coenzyme a + atp c10h12n5o13p3 + 4-Coumarate => amp c10h12n5o7p + diphosphate + p coumaroyl coa c30h38n7o18p3s1 in the mitochondrion. p-coumaroyl-CoA formation (EC 6.2.1.12), no gene assigned.
- h2o + coenzyme a + nicotinamide adenine dinucleotide + p coumaroyl coa c30h38n7o18p3s1 => acetyl-coa + proton + nicotinamide adenine dinucleotide - reduced + 4 hydroxybenoyl coa c28h36n7o18p3s in the mitochondrion. 4-hydroxybenzoyl-CoA formation, no gene assigned.
- h2o + 4 hydroxybenoyl coa c28h36n7o18p3s => coenzyme a + proton + 4-hydroxybenzoate in the mitochondrion. 4-hydroxybenzoate formation (EC 3.1.2.23), no gene assigned.
- all trans decaprenyl diphosphate + 4-hydroxybenzoate => diphosphate + 3-decaprenyl-4-hydroxybenzoate in the mitochondrion. Hydroxybenzoate Decaprenyltransferase (EC 2.5.1.39), encoded by Coq2.
- proton + o2 + nicotinamide adenine dinucleotide phosphate - reduced + 3-decaprenyl-4-hydroxybenzoate => h2o + nicotinamide adenine dinucleotide phosphate + 3-decaprenyl-4,5-dihdydroxybenzoate in the mitochondrion. Hydroxylation of 3-Decaprenyl-4-hydroxybenzoate (NADPH), encoded by Coq6.
- s-adenosyl-l-methionine + 3-decaprenyl-4,5-dihdydroxybenzoate => proton + s-adenosyl-l-homocysteine + 3-decaprenyl-4-hydroxy-5-methoxybenzoate in the mitochondrion. dihydroxydecaprenylbenzoate methyltransferase, encoded by Coq3.
- proton + 3-decaprenyl-4-hydroxy-5-methoxybenzoate => co2 + 2-decaprenyl-6-methoxyphenol in the mitochondrion. 3-Decaprenyl-4-hydroxy-5-methoxybenzoate decarboxylation (EC 4.1.1), no gene assigned.
- o2 + 2-decaprenyl-6-methoxyphenol => h2o + 2-decaprenyl-6-methoxy-1,4-benzoquinone in the mitochondrion. Ubiquinone biosynthesis monooxgenase COQ6, encoded by Coq6.
- s-adenosyl-l-methionine + 2-decaprenyl-6-methoxy-1,4-benzoquinone => proton + s-adenosyl-l-homocysteine + 2-decaprenyl-3-methyl-6-methoxy-1,4-benzoquinone in the mitochondrion. Ubiquinone biosynthesis methyltransferase COQ5, encoded by Coq5.
- proton + o2 + nicotinamide adenine dinucleotide phosphate - reduced + 2-decaprenyl-3-methyl-6-methoxy-1,4-benzoquinone => h2o + nicotinamide adenine dinucleotide phosphate + 2-decaprenyl-3-methyl-5-hydroxy-6-methoxy-1,4-benzoquinone in the mitochondrion. Ubiquinone biosynthesis COQ7, encoded by Coq7.
- s-adenosyl-l-methionine + 2-decaprenyl-3-methyl-5-hydroxy-6-methoxy-1,4-benzoquinone => proton + ubiquinone-10 + s-adenosyl-l-homocysteine in the mitochondrion. methyltransferase COQ3, encoded by Coq3.
- 3 proton + o2 + nicotinamide adenine dinucleotide phosphate - reduced + 2-decaprenyl-6-methoxyphenol => h2o + nicotinamide adenine dinucleotide phosphate + 2-methoxy-6-all trans-decaprenyl-2-methoxy-1,4-benzoquinol in the mitochondrion. HMR 6907, encoded by Coq6.
- s-adenosyl-l-methionine + 2-methoxy-6-all trans-decaprenyl-2-methoxy-1,4-benzoquinol => proton + s-adenosyl-l-homocysteine + 6-methoxy-3-methyl-2-all-trans-decaprenyl-1,4-benzoquinol in the mitochondrion. 2-Methoxy-6-Polyprenyl-1, 4-Benzoquinol Methylase, encoded by Coq5.
- proton + o2 + nicotinamide adenine dinucleotide phosphate - reduced + 6-methoxy-3-methyl-2-all-trans-decaprenyl-1,4-benzoquinol => h2o + nicotinamide adenine dinucleotide phosphate + 3-demethylubiquinol-10 in the mitochondrion. HMR 6909, encoded by Coq7.
- s-adenosyl-l-methionine + 3-demethylubiquinol-10 => 3 proton + ubiquinol-10 + s-adenosyl-l-homocysteine in the mitochondrion. 3-Demethylubiquinol 3-O-Methyltransferase, encoded by Coq3.